One subsystem of . (ModelSEED/MicrobiomeNotebooks), a genome-scale metabolic model of Phocaeicola dorei DSM 17855: 8 reactions and 1 gene.
The model file names no subsystems; reactions are grouped by the subsystem or pathway that their identifiers have in BiGG, VMH, KEGG or MetaCyc, so a group may be only a fragment of its pathway.

- FAD + H+ + Octanoyl-CoA <=> FADH2 + (2E)-Octenoyl-CoA in the cytosol. Octanoyl-CoA:oxygen 2-oxidoreductase (EC 1.3.3.6, 1.3.99.-, 1.3.99.13), encoded by NONBJF_01725.
- FAD + H+ + Lauroyl-CoA <=> FADH2 + (2E)-Dodecenoyl-CoA in the cytosol. Lauroyl-CoA:(acceptor) 2,3-oxidoreductase (EC 1.3.3.6, 1.3.99.-, 1.3.99.13), encoded by NONBJF_01725.
- FAD + H+ + Decanoyl-CoA <=> FADH2 + (2E)-Decenoyl-CoA in the cytosol. Decanoyl-CoA:(acceptor) 2,3-oxidoreductase (EC 1.3.3.6, 1.3.99.-, 1.3.99.13), encoded by NONBJF_01725.
- FAD + H+ + Glutaryl-CoA => CO2 + Crotonyl-CoA + FADH2 in the cytosol. Glutaryl-CoA:(acceptor) 2,3-oxidoreductase (decarboxylating) (EC 1.3.99.7), encoded by NONBJF_01725.
- Crotonyl-CoA + FADH2 => FAD + H+ + Butyryl-CoA in the cytosol. Butanoyl-CoA:oxygen 2-oxidoreductase (EC 1.3.3.6, 1.3.8.1, 1.3.99.-), encoded by NONBJF_01725.
- FAD + H+ + Myristoyl-CoA <=> FADH2 + (2E)-Tetradecenoyl-CoA in the cytosol. Tetradecanoyl-CoA:(acceptor) 2,3-oxidoreductase (EC 1.3.3.6, 1.3.99.-, 1.3.99.13), encoded by NONBJF_01725.
- FAD + H+ + Palmitoyl-CoA <=> FADH2 + (2E)-Hexadecenoyl-CoA in the cytosol. Palmitoyl-CoA:oxygen 2-oxidoreductase (EC 1.3.3.6, 1.3.8.9, 1.3.99.-), encoded by NONBJF_01725.
- FAD + H+ + Hexanoyl-CoA <=> FADH2 + (2E)-Hexenoyl-CoA in the cytosol. Hexanoyl-CoA:(acceptor) 2,3-oxidoreductase (EC 1.3.3.6, 1.3.8.1, 1.3.99.-), encoded by NONBJF_01725.

Subsystem: Fatty Acid Degradation